Aminosugar metabolism in Escherichia coli DEC8D
Subsystem of AGORA2 Escherichia coli DEC8D, a genome-scale metabolic model of Escherichia coli DEC8D, version 2.01. It holds 16 reactions and 28 genes.

1. N-Acetylneuraminate lyase, EC 4.1.3.3
   N-acetylneuraminate → N-acetyl-D-mannosamine + Pyruvate  (cytosol)
   Genes: (WP_000224714.1 or ECDEC8D_RS05855) or (WP_000224714.1 or ECDEC8D_RS05855)

2. N-Acetyl-D-Mannosamine Kinase, EC 2.7.1.60
   N-acetyl-D-mannosamine + ATP → N-acetyl-D-mannosamine 6-phosphate(2-) + ADP + H+  (cytosol)
   Genes: ECDEC8D_RS05870 or WP_000209021.1

3. N-acetylmannosamine 6-phosphate epimerase, EC 5.1.3.9
   N-acetyl-D-mannosamine 6-phosphate(2-) ⇌ N-acetyl-D-glucosamine 6-phosphate(2-)  (cytosol)
   Genes: ECDEC8D_RS05865

4. Phosphoacetylglucosamine Mutase, EC 5.4.2.3
   N-acetyl-D-glucosamine 6-phosphate(2-) ⇌ N-Acetyl-D-glucosamine 1-phosphate  (cytosol)
   Genes: WP_000090578.1 or WP_000816471.1 or ECDEC8D_RS24680

5. UDP-N-Acetylglucosamine Diphosphorylase, EC 2.7.7.23
   N-Acetyl-D-glucosamine 1-phosphate + H+ + UTP → Diphosphate + UDP-N-acetyl-alpha-D-glucosamine(2-)  (cytosol)
   Genes: 868173.3.3409_5_4.peg

6. UDP-N-acetylglucosamine 2-epimerase, EC 5.1.3.14
   UDP-N-acetyl-alpha-D-glucosamine(2-) ⇌ UDP-N-acetyl-D-mannosamine  (cytosol)
   Genes: ECDEC8D_RS03395 or WP_000866672.1

7. UDP-N-acetyl-D-mannosamine oxidoreductase, EC 1.1.1.336
   H2O + 2 NAD+ + UDP-N-acetyl-D-mannosamine → 3 H+ + 2 NADH + UDP-N-acetyl-D-mannosaminouronate  (cytosol)
   Genes: ECDEC8D_RS03390 or WP_000006625.1

8. UDP-N-acetyl-D-glucosamine 2-epimerase (Hydrolysis), EC 3.2.1.183, 5.1.3.14, 5.1.3.7
   H2O + UDP-N-acetyl-alpha-D-glucosamine(2-) ⇌ N-acetyl-D-mannosamine + H+ + UDP  (cytosol)
   Genes: WP_000866672.1 or ECDEC8D_RS03395

9. UDP-N-Acetylglucosamine 4-Epimerase, EC 5.1.3.7
   UDP-N-acetyl-alpha-D-glucosamine(2-) ⇌ UDP-N-acetyl-D-galactosamine(2-)  (cytosol)
   Genes: ECDEC8D_RS20085 or (ECDEC8D_RS20085 or WP_001265438.1)

10. UDP-N-acetylglucosamine acyltransferase, EC 2.3.1.129
   (R)-3-Hydroxytetradecanoyl-[acyl-carrier protein] + UDP-N-acetyl-alpha-D-glucosamine(2-) ⇌ acyl carrier protein + UDP-3-O-(3-hydroxytetradecanoyl)-N-acetylglucosamine  (cytosol)
   Genes: WP_000565966.1 or ECDEC8D_RS23710

11. UDP-N-acetylglucosamine 1-carboxyvinyltransferase (EC 2.5.1.7)
   Phosphoenolpyruvate + UDP-N-acetyl-alpha-D-glucosamine(2-) ⇌ phosphate + UDP-N-acetyl-3-O-(1-carboxyvinyl)-D-glucosamine  (cytosol)
   Genes: ECDEC8D_RS06000 or WP_000357259.1

12. N-Acetylglucosamine-6-Phosphate Deacetylase, EC 3.5.1.25
   N-acetyl-D-glucosamine 6-phosphate(2-) + H2O → Acetate + D-Glucosamine 6-phosphate  (cytosol)
   Genes: WP_000271153.1 or ECDEC8D_RS20465 or WP_001324786.1

13. Glucosamine-6-Phosphate Deaminase, EC 3.5.99.6
   D-Glucosamine 6-phosphate + H2O → D-Fructose 6-phosphate + Ammonium  (cytosol)
   Genes: WP_001237072.1 or WP_000766899.1 or ECDEC8D_RS20460

14. Glutamine-Fructose-6-Phosphate Transaminase, EC 2.6.1.16
   D-Fructose 6-phosphate + L-glutamine → D-Glucosamine 6-phosphate + L-glutamate  (cytosol)
   Genes: 868173.3.3410.peg

15. UDPglucosamine 4-epimerase
   UDP-glucosamine ⇌ UDP-galactosamine  (cytosol)
   Genes: WP_001265438.1 or ECDEC8D_RS20085

16. Hexokinase (D-Glucosamine:ATP), EC 2.7.1.1, 2.7.1.8
   ATP + D-Glucosamine → ADP + D-Glucosamine 6-phosphate + H+  (cytosol)
   Genes: WP_001208141.1 or ECDEC8D_RS12160

Genes: WP_000090578.1, WP_000816471.1, ECDEC8D_RS24680, WP_000224714.1, ECDEC8D_RS05855, WP_000271153.1, ECDEC8D_RS20465, WP_001324786.1, ECDEC8D_RS05865, ECDEC8D_RS05870, WP_000209021.1, WP_001265438.1, ECDEC8D_RS20085, WP_001237072.1, WP_000766899.1, ECDEC8D_RS20460, 868173.3.3410.peg, WP_001208141.1, ECDEC8D_RS12160, ECDEC8D_RS03390, WP_000006625.1, ECDEC8D_RS03395, WP_000866672.1, WP_000565966.1, ECDEC8D_RS23710, ECDEC8D_RS06000, WP_000357259.1, 868173.3.3409_5_4.peg